Exchange and demand reactions in an organism or community that the file does not name
Subsystem of 262_or_mb1_mdr_rdr_dp_mb2_lib_bz_fix (JorgeAEP/JorgeEspejel_MasterThesis), a genome-scale metabolic model of an organism or community that the file does not name. It holds 252 reactions.

Boundary reactions, extracellular space, both ways: 1,3-Propanediol; 1,4-alpha-D-glucan; 2,5-diketo-D-gluconate; 2-Dehydro-3-deoxy-D-gluconate; N 2 methyl 3 5 dinitrophenyl 4 methyl 3 5 dinitroaniline; N N bis 3 5 dinitrotolyl amine; 3 AMP; 3 CMP; 3 Hydroxy 4 acetylthiobutanoic acid; 3-Methylbutanoic acid; 4-Aminobutanoate; 4-Hydroxy-benzyl alcohol; 4-Hydroxybenzoate; 4 Hydroxyphenylacetic acid C8H8O3; Trans 4 Hydroxy L proline; 5'-deoxyribose; 6 acetylthiohexanoic acid; L-alanine-D-glutamate-meso-2,6-diaminoheptanedioate-D-alanine; L-alanine-L-glutamate; 3 Hydroxy 4Z decenic acid; 3 hydroxydecanoic acid; 3 Hydroxy 10 phenyldecanoic acid; 3 Hydroxy 7 phenylheptanoic acid; 3 Hydroxy 9 phenylnonanoic acid; 3 Hydroxy 8 phenyloctanoic acid; 3 hydroxy 5Z 8Z tetradecedienic acid; Acetate; Acetaldehyde; N-Acetyl-D-glucosamine; N-Acetyl-D-mannosamine; R Acetoin; Adenosine; Agmatine; 2-Oxoglutarate; Ala L asp L; Ala L glu L; Ala-L-Thr-L; D-Alanine; L-Alanine; Ala-Gln; Ala-His; Ala-Leu; L-alanylglycine; Ampicillin; D Arabinose; L-Arabinose; Arbutin 6-phosphate; Arbutin; L-Arginine; L-Asparagine; Arsenite; Arsenate; L-Aspartate; (R)-3-Hydroxybutanoate; Butyrate (n-C4:0); Benzoate; Calcium; Catechol; Cadmium; Cellobiose; Cys Gly; Methanethiol; Choline; Chorismate; Trans-Cinnamate; Chloride; Chloramphenicol; CO2; Carbon monoxide; Co2+; Copper; L-Cysteine; Cytidine; Deoxyadenosine; Decanoate (n-C10:0); Deoxycytidine; Dodecanoate (n-C12:0); Dextrin; Doxorubicin; Deoxyuridine; Enterochelin; Ethanolamine; Ethanol; Formaldehyde; Fe2+; Iron (Fe3+); Fe(III)dicitrate; Fe(III)hydroxamate; Fe(III)hydoxamate, unloaded; Ferrypyoverdine P putida KT2440 specific; Fe-enterobactin; Folate; Formate; D-Fructose; Fumarate; Fusidic acid; Sn-Glycero-3-phosphocholine; Glycerophosphoglycerol; D-Galactose; D-Galactarate; D-Galactonate; Galactitol; D-Galacturonate; D-Glucosamine; D-Glucose; D-Glucuronate; L-Glutamine; L-Glutamate; Beta-1,3/1,4-glucan (Barley, n=4, Glc beta1->3,4 Glc); Beta-1,3/1,4-glucan (Barley, n=6, Glc beta1->3,4 Glc); Glutarate; Gly asn L; Gly asp L; Gly-Cys; Glycine; Gly-Gln; Gly glu L; Gly-Leu; Gly-Met; Gly-Phe; Gly pro L C7H12N2O3; Gly-Tyr; D-Glyceraldehyde; Glycine betaine; Glycerol 2-phosphate; Glycerol 3-phosphate; Glycerol; Glycine-glycine-glutamine tripeptide; Guanosine; Reduced glutathione; Guanine; Hydrogen; Hydrogen peroxide; H2O; Hydrogen sulfide; H+; Hexadecanoate (n-C16:0); Hexadecenoate (n-C16:1); L-Histidine; L-Homoserine; Heptanoate; Hexanoate (n-C6:0); Hypoxanthine; Isobutyrate; L-Isoleucine; Indole 3 acetate; Indole; Inosine; Iron bound extracellular staphyloferrin A; Potassium.

Boundary reactions, extracellular space, both ways: Lactose; L-Leucine; Laminaribiose; Linoleic acid (all cis C18:2) n-6; L-Lysine; Lysine-glutamine-glycine tripeptide; M-Xylene; L-Malate; Maltose; Maltoheptaose; Maltohexaose; Maltotriose; D-Mannose; Mannotetraose; Melibiose; Methanol; Met L ala L C8H16N2O3S; D-Methionine; L-Methionine; Magnesium; Manganese; D-Mannitol; Molybdate; Methanesulfonate; Sodium; Nicotinamide; Ammonium; Nickel; NMN; Nitrite; Nitrate; Nonanoate; Novobiocin; O2; Octadecanoate (n-C18:0); Octadecenoate (n-C18:1); Octanoate (n-C8:0); Ornithine; Oxalate; P-methyltoluene; Phenylethyl alcohol; L-Phenylalanine; 10 Phenyldecanoic acid; 7 Phenylheptanoic acid; 6 Phenylhexanoic acid; Protoheme; 9 Phenylnonanoic acid; 8 Phenyloctanoic acid; 5 phenylvaleric acid; Phosphate; Propionate (n-C3:0); L-Proline; Pentanoate; Putrescine; Petroselaidic acid; Pyoverdine P putida specific; Pyruvate; D-Ribose; N Ribosylnicotinamide; Sulfur; Salicylate; Salmochelin-S2; Salmochelin-S4-Fe-III; D-Sorbitol; Selenate; L-Serine; Serine-glutamine-glycine tripeptide; Shikimate; Selenite; Sulfite; Sulfate; Spermidine; Staphyloferrin A; Succinate; Sucrose; D-tartrate; Taurine; L-Threonine; Thymine; Thymidine; 2 4 6 Trinitrotoluene; Toluene; Trehalose; L-Tryptophan; Thiosulfate; Tetradecanoate (n-C14:0); Tetradecenoate (n-C14:1); Tetracycline; L-Tyrosine; Uracil; Urea; Uridine; Vaccenic acid; L-Valine; Xylotriose; D-Xylose; Xylan (4 backbone units, 1 glcur side chain); Xylobiose; Zinc.

Boundary reactions, cytosol, leaves the system: 2-Octaprenyl-6-hydroxyphenol; Heme O C49H56FeN4O5; Molybdate.